# Polyketide sugar unit biosynthesis - Streptococcus equi subsp. zooepidemicus ATCC 35246
KEGG pathway sezo00523
Organism: Streptococcus equi subsp. zooepidemicus ATCC 35246 (Prokaryotes > Bacteria > Bacilli > Streptococcus)
Projected from a reference pathway through KEGG orthologs, so not all of it need apply to this organism.
Class: Metabolism > Metabolism of terpenoids and polyketides

dTDP-L-Rha biosynthesis, Glc-1P => dTDP-L-Rha (module M00793, complete in this genome):
(1) D-Glucose 1-phosphate => dTDP-glucose. dTTP + D-Glucose 1-phosphate <=> Diphosphate + dTDP-glucose (R02328, EC 2.7.7.24). Catalysed by glucose-1-phosphate thymidylyltransferase: rfbA (SeseC_01598).
(2) dTDP-glucose => dTDP-4-oxo-6-deoxy-D-glucose. dTDP-glucose <=> dTDP-4-oxo-6-deoxy-D-glucose + H2O (R06513, EC 4.2.1.46). Catalysed by dTDP-glucose 4,6-dehydratase: rfbB (SeseC_01596).
(3) dTDP-4-oxo-6-deoxy-D-glucose <=> dTDP-4-dehydro-beta-L-rhamnose (R06514, EC 5.1.3.13). Catalysed by dTDP-4-dehydrorhamnose 3,5-epimerase: rfbC (SeseC_01597).
(4) dTDP-4-dehydro-beta-L-rhamnose => dTDP-L-rhamnose. dTDP-L-rhamnose + NADP+ <=> dTDP-4-dehydro-beta-L-rhamnose + NADPH + H+ (R02777, EC 1.1.1.133). Catalysed by dTDP-4-dehydrorhamnose reductase: rfbD (SeseC_01120).

Modules complete in this genome:
* dTDP-L-Rha biosynthesis, Glc-1P => dTDP-L-Rha (M00793)
